One subsystem of AGORA2 Streptococcus oralis SK304, a genome-scale metabolic model of Streptococcus oralis SK304, version 2.01: 7 reactions and 16 genes.

- Farnesyl diphosphate ⇌ alpha-Farnesene + Diphosphate in the cytosol. (2E,6E)-farnesyl-diphosphate diphosphate-lyase(alpha-farnesene-forming), encoded by HMPREF1125_RS07770 or WP_001269853.1.
- 2 proton + Hydroxymethylglutaryl-CoA + 2 Nicotinamide adenine dinucleotide - reduced → Coenzyme A + (R)-mevalonate + 2 Nicotinamide adenine dinucleotide in the cytosol. Hydroxymethylglutaryl CoA reductase (ir) (EC 1.1.1.88), encoded by HMPREF1125_RS04225. MetaNetX MNXR14942.
- ATP + (R)-mevalonate → (R)-5-phosphonatomevalonate(3-) + ADP + proton in the cytosol. Mevalonate Kinase (ATP) Cytosol, encoded by (HMPREF1125_RS04580 or WP_000163309.1) or (WP_000164282.1 or HMPREF1125_RS04205). MetaNetX MNXR3507.
- (R)-5-phosphonatomevalonate(3-) + ATP → (R)-5-Diphosphomevalonate + ADP in the cytosol. Phosphomevalonate Kinase, Cytosol, encoded by HMPREF1125_RS04570 or WP_000562390.1. MetaNetX MNXR69766.
- (R)-5-Diphosphomevalonate + ATP → ADP + Carbon dioxide + Isopentenyl diphosphate + hydrogenphosphate in the cytosol. Diphosphomevalonate Decarboxylase, Cytosol, encoded by (WP_000375377.1 or HMPREF1125_RS04575) or (WP_000157317.1 or WP_001290977.1). MetaNetX MNXR68753.
- Isopentenyl diphosphate ⇌ Dimethylallyl diphosphate in the cytosol. Isopentenyl-Diphosphate D-Isomerase (EC 5.3.3.2), encoded by HMPREF1125_RS04565. Rhea 23287; KEGG R01123; MetaNetX MNXR100796.
- Coenzyme A + proton + Hydroxymethylglutaryl-CoA ⇌ Acetoacetyl-CoA + Acetyl-CoA + Water in the cytosol. Hydroxymethylglutaryl CoA synthase (EC 2.3.3.10), encoded by HMPREF1125_RS04230 or WP_000151969.1. MetaNetX MNXR100660.

Genes: WP_000375377.1, HMPREF1125_RS04575, WP_000157317.1, WP_001290977.1, HMPREF1125_RS07770, WP_001269853.1, HMPREF1125_RS04225, HMPREF1125_RS04230, WP_000151969.1, HMPREF1125_RS04565, HMPREF1125_RS04580, WP_000163309.1, WP_000164282.1, HMPREF1125_RS04205, HMPREF1125_RS04570, WP_000562390.1

Subsystem: Squalene and cholesterol synthesis